# Degradation of aromatic compounds - Sediminispirochaeta smaragdinae
KEGG pathway ssm01220
Organism: Sediminispirochaeta smaragdinae (Prokaryotes > Bacteria > Spirochaetota > Sediminispirochaeta)
Derived from the reference map by orthology, which does not show that the pathway is active here.
Class: Pathway map

Microorganisms are known to be capable of degrading diverse chemical substances including man-made chemicals in the environment that are mostly aromatic compounds. This diagram illustrates combination patterns of reaction modules for biodegradation of aromatic compounds, consisting of three main types of ring dihydroxylation modules, followed by meta- or ortho-cleavage modules, together with an optional preprocessing module for converting methyl group to carboxyl group on the aromatic ring.

Reactions
  4-Hydroxy-2-oxopentanoate => Pyruvate + Acetaldehyde. Acetaldehyde + Pyruvate <=> 4-Hydroxy-2-oxopentanoate (R00750, EC 4.1.3.39). Catalysed by 4-hydroxy-2-oxovalerate/4-hydroxy-2-oxohexanoate aldolase: Spirs_4175.
  Acetaldehyde => Acetyl-CoA. Acetaldehyde + CoA + NAD+ <=> Acetyl-CoA + NADH + H+ (R00228, EC 1.2.1.10). Catalysed by acetaldehyde dehydrogenase / alcohol dehydrogenase: Spirs_3974; acetaldehyde dehydrogenase: Spirs_4176.
  4-Hydroxy-2-oxohexanoic acid => Pyruvate + Propanal. Propanal + Pyruvate <=> 4-Hydroxy-2-oxohexanoic acid (R05298, EC 4.1.3.43). Catalysed by 4-hydroxy-2-oxovalerate/4-hydroxy-2-oxohexanoate aldolase: Spirs_4175.
  2-Hydroxycyclohexane-1-carbonyl-CoA => 2-Oxocyclohexane-1-carbonyl-CoA. 2-Hydroxycyclohexane-1-carbonyl-CoA + NAD+ <=> 2-Oxocyclohexane-1-carbonyl-CoA + NADH + H+ (R05582, EC 1.1.1.-). Catalysed by 2-hydroxycyclohexanecarboxyl-CoA dehydrogenase: Spirs_3457.
  2-Carboxy-2,5-dihydro-5-oxofuran-2-acetate => 2-Oxo-2,3-dihydrofuran-5-acetate. 2-Carboxy-2,5-dihydro-5-oxofuran-2-acetate <=> 2-Oxo-2,3-dihydrofuran-5-acetate + CO2 (R03470, EC 4.1.1.44). Catalysed by 4-carboxymuconolactone decarboxylase: Spirs_4179.
  Phenol => 4-Hydroxybenzoate. 4-Hydroxybenzoate <=> Phenol + CO2 (R01238, EC 4.1.1.61). Catalysed by vanillate/4-hydroxybenzoate decarboxylase subunit C: Spirs_3377; flavin prenyltransferase: Spirs_4058; vanillate/4-hydroxybenzoate decarboxylase subunit D: Spirs_3376.
  1-Hydroxymethylnaphthalene => 1-Naphthaldehyde. 1-Hydroxymethylnaphthalene + NAD+ <=> 1-Naphthaldehyde + NADH + H+ (R06917, EC 1.1.1.1). Catalysed by acetaldehyde dehydrogenase / alcohol dehydrogenase: Spirs_3974.
  (2-Naphthyl)methanol => 2-Naphthaldehyde. (2-Naphthyl)methanol + NAD+ <=> 2-Naphthaldehyde + NADH + H+ (R06927, EC 1.1.1.1). Catalysed by acetaldehyde dehydrogenase / alcohol dehydrogenase: Spirs_3974.
